1423.0 (lanl/friendlyNets): Valine, leucine and isoleucine degradation
Organism: Bacillus subtilis
22 reactions and 14 genes.
The model file names no subsystems; reactions are grouped by the subsystem or pathway that their identifiers have in BiGG, VMH, KEGG or MetaCyc, so a group may be only a fragment of its pathway.

- Propionyl-CoA + ATP + H2CO3 => D-methylmalonyl-CoA + ADP + Phosphate + H+ in the cytosol. Propanoyl-CoA:carbon-dioxide ligase (ADP-forming) (EC 6.4.1.3), encoded by WP_072692739.1.
- L-methylmalonyl-CoA <=> D-methylmalonyl-CoA in the cytosol. Methylmalonyl-CoA epimerase (EC 5.1.99.1), encoded by WP_004399095.1.
- Dihydrolipoamide + Isobutyryl-CoA <=> CoA + S-(2-Methylpropionyl)-dihydrolipoamide in the cytosol. 2-methylpropanoyl-CoA:enzyme N6-(dihydrolipoyl)lysine S-(2-methylpropanoyl)transferase (EC 2.3.1.168), encoded by WP_264099036.1.
- Lipoamide + 2-Methyl-1-hydroxypropyl-TPP <=> TPP + S-(2-Methylpropionyl)-dihydrolipoamide in the cytosol. rxn07431 (EC 1.2.4.4), encoded by WP_004398638.1 and WP_004398565.1.
- 3MOP + TPP + H+ => 2-Methyl-1-hydroxybutyl-TPP + CO2 in the cytosol. rxn07434 (EC 1.2.4.4), encoded by WP_004398638.1 and WP_004398565.1.
- Lipoamide + 2-Methyl-1-hydroxybutyl-TPP <=> S-(2-Methylbutanoyl)-dihydrolipoamide-E + TPP in the cytosol. rxn07435 (EC 1.2.4.4), encoded by WP_004398638.1 and WP_004398565.1.
- 3-Methyl-1-hydroxybutyl-TPP + Lipoamide <=> S-(3-Methylbutanoyl)-dihydrolipoamide-E + TPP in the cytosol. rxn07433 (EC 1.2.4.4), encoded by WP_004398638.1 and WP_004398565.1.
- TPP + H+ + 3-Methyl-2-oxobutanoate => CO2 + 2-Methyl-1-hydroxypropyl-TPP in the cytosol. rxn07430 (EC 1.2.4.4), encoded by WP_004398638.1 and WP_004398565.1.
- TPP + H+ + 4MOP => CO2 + 3-Methyl-1-hydroxybutyl-TPP in the cytosol. rxn07432 (EC 1.2.4.4), encoded by WP_004398638.1 and WP_004398565.1.
- Dihydrolipoamide + Isovaleryl-CoA <=> CoA + S-(3-Methylbutanoyl)-dihydrolipoamide-E in the cytosol. 3-methylbutanoyl-CoA:enzyme N6-(dihydrolipoyl)lysine S-(3-methylbutanoyl)transferase (EC 2.3.1.168), encoded by WP_264099036.1.
- 2-Methylbutyryl-CoA + Dihydrolipoamide <=> CoA + S-(2-Methylbutanoyl)-dihydrolipoamide-E in the cytosol. (S)-2-methylbutanoyl-CoA:enzyme N6-(dihydrolipoyl)lysine S-(2-methylbutanoyl)transferase (EC 2.3.1.168), encoded by WP_264099036.1.
- HMG-CoA <=> 3-Methylglutaconyl-CoA + H2O in the cytosol. (S)-3-Hydroxy-3-methylglutaryl-CoA hydro-lyase (trans-3-methylglutaconyl-CoA-forming) (EC 4.2.1.18), encoded by WP_229762297.1.
- L-Isoleucine + 2-Oxoglutarate <=> L-Glutamate + 3MOP in the cytosol. L-Isoleucine:2-oxoglutarate aminotransferase (EC 2.6.1.42), encoded by WP_003244231.1 or WP_220396621.1.
- 2-Oxoglutarate + L-Valine <=> L-Glutamate + 3-Methyl-2-oxobutanoate in the cytosol. L-Valine:2-oxoglutarate aminotransferase (EC 2.6.1.42, 2.6.1.6), encoded by WP_003244231.1 or WP_220396621.1.
- 2-Oxoglutarate + L-Leucine <=> L-Glutamate + 4MOP in the cytosol. L-Leucine:2-oxoglutarate aminotransferase (EC 2.6.1.42, 2.6.1.6, 2.6.1.67), encoded by WP_003244231.1 or WP_220396621.1.
- H2O + NAD + L-Leucine <=> 4MOP + NADH + NH3 + H+ in the cytosol. L-leucine:NAD+ oxidoreductase(deaminating) (EC 1.4.1.9), encoded by WP_003230309.1.
- L-Valine + H2O + NAD <=> NADH + NH3 + H+ + 3-Methyl-2-oxobutanoate in the cytosol. L-Valine:NAD+ oxidoreductase(deaminating) (EC 1.4.1.-, 1.4.1.23, 1.4.1.9), encoded by WP_003230309.1.
- Methacrylyl-CoA + H2O <=> (S)-3-Hydroxyisobutyryl-CoA in the cytosol. (S)-3-Hydroxyisobutyryl-CoA hydro-lyase (EC 4.2.1.17), encoded by WP_003229549.1.
- 2-methyl-3-hydroxy-butyryl-CoA <=> Tiglyl-CoA + H2O in the cytosol. (2S,3S)-3-Hydroxy-2-methylbutanoyl-CoA hydro-liase (EC 4.2.1.17), encoded by WP_003229549.1.
- Dimethylacryloyl-CoA + FADH2 => Isovaleryl-CoA + FAD + H+ in the cytosol. 3-Methylbutanoyl-CoA:(acceptor) 2,3-oxidoreductase (EC 1.3.8.4, 1.3.99.10, 1.3.99.3), encoded by WP_101172428.1.
- ATP + H2CO3 + Dimethylacryloyl-CoA => ADP + Phosphate + H+ + 3-Methylglutaconyl-CoA in the cytosol. 3-Methylcrotonoyl-CoA:carbon-dioxide ligase (ADP-forming) (EC 6.4.1.4), encoded by WP_264099875.1.
- Acetyl-CoA + Propionyl-CoA <=> 2-Methylacetoacetyl-CoA + CoA in the cytosol. acetyl-CoA:propanoyl-CoA 2-C-acetyltransferase (EC 2.3.1.16, 2.3.1.9), encoded by WP_003228574.1 or WP_019712349.1.

Genes: WP_004398638.1, WP_004398565.1, WP_072692739.1, WP_264099036.1, WP_229762297.1, WP_003244231.1, WP_220396621.1, WP_003230309.1, WP_003229549.1, WP_004399095.1, WP_101172428.1, WP_264099875.1, WP_003228574.1, WP_019712349.1